One subsystem of NL_bin_6_pep (JianfengLiu1/Biohydrogen_GEMs_iMeta), a genome-scale metabolic model of an organism or community that the file does not name: 14 reactions and 2 genes.
The model file names no subsystems; reactions are grouped by the subsystem or pathway that their identifiers have in BiGG, VMH, KEGG or MetaCyc, so a group may be only a fragment of its pathway.

- Gly pro L C7H12N2O3 + H2O => Glycine + H+ + L-Proline in the cytosol. Aminopeptidase, encoded by NL_bin_6_GM000891.
- Gly-Leu + H2O <=> Glycine + L-Leucine + H+ in the cytosol. Gly-Leu aminopeptidase, encoded by NL_bin_6_GM000891.
- Gly-Phe + H2O <=> Glycine + L-Phenylalanine + H+ in the cytosol. Gly-Phe aminopeptidase, encoded by NL_bin_6_GM000891.
- Gly-Tyr + H2O <=> Glycine + L-Tyrosine + H+ in the cytosol. Gly-Try aminopeptidase, encoded by NL_bin_6_GM000891.
- Ala L asp L + H2O <=> L-Alanine + L-Aspartate in the cytosol. Aminopeptidase, encoded by NL_bin_6_GM000891.
- L-Aspartate + ATP + L-Citrulline => AMP + N(omega)-(L-Arginino)succinate + Diphosphate in the cytosol. Argininosuccinate synthase, reversible, no gene assigned.
- H2O + Proline-histidine-glutamine tripeptide => L-Glutamate + L-Histidine + L-Proline in the cytosol. Aminopeptidase, encoded by NL_bin_6_GM000891.
- H2O + Lysine-glutamine-glycine tripeptide => L-Glutamate + Glycine + L-Lysine in the cytosol. Aminopeptidase, encoded by NL_bin_6_GM000891.
- ATP + Shikimate => ADP + Shikimate 5-phosphate + H+ in the cytosol. Shikimate kinase, no gene assigned.
- H2O + O-Phospho-L-homoserine => Phosphate + L-Threonine in the cytosol. Threonine synthase, encoded by NL_bin_6_GM001062.
- 3-Carboxy-2-hydroxy-4-methylpentanoate + NAD+ => (2S)-2-isopropyl-3-oxosuccinate + H+ + NADH in the cytosol. 3-isopropylmalate dehydrogenase, no gene assigned.
- (2S)-2-isopropyl-3-oxosuccinate + H+ => 4-Methyl-2-oxopentanoate + CO2 in the cytosol. (2S)-2-isopropyl-3-oxosuccinate decarboxylation (spontaneous), no gene assigned.
- N-Acetyl-L-glutamate + ATP + H+ => N-Acetyl-L-glutamyl 5-phosphate + ADP in the cytosol. Acetylglutamate kinase, no gene assigned.
- H2O + 1-(5-Phosphoribosyl)-ATP => Diphosphate + 1-(5-Phosphoribosyl)-AMP in the cytosol. Phosphoribosyl-ATP pyrophosphatase, no gene assigned.

Subsystem: Amino Acid Metabolism